Transport reactions in Homo sapiens (part 2 of 22)
Subsystem of Generic genome-scale metabolic model of Homo sapiens (QuantitativeBiology/ai-hackathon-humangem), a genome-scale metabolic model of Homo sapiens. It holds 4018 reactions and 538 genes.

- AKG [extracellular] + Glutarate [cytosol] ⇌ AKG [cytosol] + Glutarate [extracellular]. Transport of Glutarate, Extracellular, Antiport, encoded by SLC22A8.
- 5-hydroxytryptophol [extracellular] + AKG [cytosol] ⇌ 5-hydroxytryptophol [cytosol] + AKG [extracellular]. Transport by Oat1/Oat3 into Extracellular Space, encoded by SLC22A8 or SLC22A6. PMID 14737013.
- AKG [extracellular] + (R)-2-hydroxyglutarate [cytosol] ⇌ AKG [cytosol] + (R)-2-hydroxyglutarate [extracellular]. Transport of (R)-2-hydroxyglutarate, extracellular, antiport (2-oxoglutarate), encoded by SLC22A6. PMID 18365245.
- 3 Na+ [extracellular] + (R)-2-hydroxyglutarate [extracellular] → 3 Na+ [cytosol] + (R)-2-hydroxyglutarate [cytosol]. Transport of (R)-2-hydroxyglutarate, sodium symport (NaDC3), encoded by SLC13A3. PMID 18365245, 21264516.
- estrone 3-sulfate [extracellular] + (R)-2-hydroxyglutarate [cytosol] → estrone 3-sulfate [cytosol] + (R)-2-hydroxyglutarate [extracellular]. transport of (R)-2-hydroxyglutarate and estrone 3-sulfate (cytosol to extracellular), encoded by SLC22A11. PMID 18365245.
- estrone 3-sulfate [extracellular] + glutathionyl-leukotriene C4 [cytosol] + HCO3- [cytosol] ⇌ estrone 3-sulfate [cytosol] + glutathionyl-leukotriene C4 [extracellular] + HCO3- [extracellular]. transport of estrone 3-sulfate (cytosol to extracellular), encoded by SLCO1B1. PMID 14579113, 11076396.
- estrone 3-sulfate [extracellular] + HCO3- [cytosol] + S-glutathionyl-2-4-dinitrobenzene [cytosol] ⇌ estrone 3-sulfate [cytosol] + HCO3- [extracellular] + S-glutathionyl-2-4-dinitrobenzene [extracellular]. transport of estrone 3-sulfate (cytosol to extracellular), encoded by SLCO1B1. PMID 14579113, 11076396.
- estrone 3-sulfate [extracellular] + HCO3- [cytosol] + S-glutathionyl-ethacrynic acid [cytosol] ⇌ estrone 3-sulfate [cytosol] + HCO3- [extracellular] + S-glutathionyl-ethacrynic acid [extracellular]. transport of estrone 3-sulfate (cytosol to extracellular), encoded by SLCO1B1. PMID 14579113, 11076396.
- estrone 3-sulfate [cytosol] ⇌ estrone 3-sulfate [endoplasmic reticulum]. transport of estrone 3-sulfate (cytosol to endoplasmic reticulum), no gene assigned.
- ATP [cytosol] + estrone 3-sulfate [cytosol] + H2O [cytosol] → ADP [cytosol] + estrone 3-sulfate [extracellular] + H+ [cytosol] + Pi [cytosol]. Estrone-Sulphate Transport by ABCa11, encoded by ABCC11.
- estrone 3-sulfate [extracellular] + HCO3- [cytosol] → estrone 3-sulfate [cytosol] + HCO3- [extracellular]. transport of estrone 3-sulfate (cytosol to extracellular), encoded by SLCO1A2 or SLCO4A1 or SLCO1B3 or SLCO1B1 or SLCO2B1 or SLCO1C1 or SLCO3A1.
- chloride [cytosol] + H+ [cytosol] + HCO3- [extracellular] + Na+ [extracellular] ⇌ chloride [extracellular] + H+ [extracellular] + HCO3- [cytosol] + Na+ [cytosol]. Bicarbonate Transport (HCl/ (Hcl/NaHCO3 Antiport), encoded by SLC4A8 or SLC4A10. PMID 14722772.
- 2 chloride [extracellular] + H2O [cytosol] → 2 chloride [cytosol] + H2O [extracellular]. Chloride Transport via Hydroxide Antiport (2:1) (EC 2.7.3.2), encoded by SLC26A6. PMID 12759755.
- chloride [cytosol] + K+ [cytosol] → chloride [extracellular] + K+ [extracellular]. transport of chloride (cytosol to extracellular), encoded by SLC12A7 or SLC12A4 or SLC12A5 or SLC12A6. PMID 12739168, 8663127.
- chloride [extracellular] + Na+ [extracellular] + taurine [extracellular] → chloride [cytosol] + Na+ [cytosol] + taurine [cytosol]. Neurotransmitter:Sodium Symporter (Nss) Tcdb:2.A.22.3.3 (EC 2.3.1.86), encoded by SLC6A6. PMID 12719981.
- 3-ureidopropionate [extracellular] + chloride [extracellular] + 2 Na+ [extracellular] ⇌ 3-ureidopropionate [cytosol] + chloride [cytosol] + 2 Na+ [cytosol]. Transport of 3-Ureidopropionate, no gene assigned.
- 3-ureidopropionate [extracellular] + H+ [extracellular] ⇌ 3-ureidopropionate [cytosol] + H+ [cytosol]. Transport of 3-Ureidopropionate, no gene assigned.
- 3-ureidopropionate [extracellular] ⇌ 3-ureidopropionate [cytosol]. Transport of 3-Ureidopropionate, no gene assigned.
- betaine [extracellular] + 2 chloride [extracellular] + 3 Na+ [extracellular] ⇌ betaine [cytosol] + 2 chloride [cytosol] + 3 Na+ [cytosol]. Betaine Transport by Bgt, encoded by SLC6A12.
- betaine [cytosol] ⇌ betaine [mitochondria]. transport of betaine (cytosol to mitochondria), no gene assigned.
- 4-aminobutyrate [extracellular] + 2 chloride [extracellular] + 3 Na+ [extracellular] ⇌ 4-aminobutyrate [cytosol] + 2 chloride [cytosol] + 3 Na+ [cytosol]. GABA Transport by Bgt, encoded by SLC6A12.
- 4-aminobutyrate [cytosol] ⇌ 4-aminobutyrate [mitochondria]. transport of 4-aminobutyrate (cytosol to mitochondria), no gene assigned.
- 3 4-aminobutyrate [cytosol] + ATP [cytosol] + H2O [cytosol] → 3 4-aminobutyrate [extracellular] + ADP [cytosol] + H+ [cytosol] + Pi [cytosol]. transport of 4-aminobutyrate (cytosol to extracellular), encoded by SLC32A1.
- 4-aminobutyrate [extracellular] + 2 Na+ [extracellular] → 4-aminobutyrate [cytosol] + 2 Na+ [cytosol]. transport of 4-aminobutyrate (cytosol to extracellular), encoded by SLC6A13 or SLC6A12 or SLC6A11 or SLC6A1.
- 4-aminobutyrate [cytosol] ⇌ 4-aminobutyrate [nucleus]. transport of 4-aminobutyrate (cytosol to nucleus), no gene assigned.
- 4-aminobutyrate [cytosol] + H+ [cytosol] ⇌ 4-aminobutyrate [lysosome] + H+ [lysosome]. transport of 4-aminobutyrate (cytosol to lysosome), encoded by SLC36A1.
- 4-aminobutyrate [extracellular] + H+ [extracellular] → 4-aminobutyrate [cytosol] + H+ [cytosol]. transport of 4-aminobutyrate (cytosol to extracellular), encoded by SLC36A1.
- 4-aminobutyrate [extracellular] + chloride [extracellular] + 2 Na+ [extracellular] → 4-aminobutyrate [cytosol] + chloride [cytosol] + 2 Na+ [cytosol]. transport of 4-aminobutyrate and chloride (cytosol to extracellular), encoded by SLC6A13 or SLC6A11 or SLC6A1.
- chloride [extracellular] + malonate [cytosol] ⇌ chloride [cytosol] + malonate [extracellular]. Malonate Transport, Antiport with Chloride, no gene assigned. PMID 3627105.
- chloride [extracellular] + L-cysteate [extracellular] + 2 Na+ [extracellular] ⇌ chloride [cytosol] + L-cysteate [cytosol] + 2 Na+ [cytosol]. Transport of L-Cysteate, Taurine Transport System, no gene assigned. PMID 4716833.
- 2-methylbutyrylglycine [cytosol] + chloride [cytosol] + 3 Na+ [cytosol] ⇌ 2-methylbutyrylglycine [extracellular] + chloride [extracellular] + 3 Na+ [extracellular]. 2-Methylbutyrylglycine Transport, Extracellular, encoded by SLC6A5. PMID 16899062, 2345678, 15817498, 12719981.
- 2 chloride [extracellular] + K+ [extracellular] + Na+ [extracellular] → 2 chloride [cytosol] + K+ [cytosol] + Na+ [cytosol]. transport of chloride (cytosol to extracellular), encoded by SLC12A2 or SLC12A1. PMID 12739168, 8640224.
- 3-methylcrotonoylglycine [cytosol] + chloride [cytosol] + 3 Na+ [cytosol] ⇌ 3-methylcrotonoylglycine [extracellular] + chloride [extracellular] + 3 Na+ [extracellular]. 3-Methyl-Crotonyl-Glycine Transport, Extracellular, encoded by SLC6A5. PMID 20649585, 12719981.
- chloride [extracellular] + 2 Na+ [extracellular] + taurine [extracellular] → chloride [cytosol] + 2 Na+ [cytosol] + taurine [cytosol]. transport of chloride and taurine (cytosol to extracellular), encoded by SLC6A6. PMID 12719981.
- chloride [cytosol] + isovalerylglycine [cytosol] + 3 Na+ [cytosol] ⇌ chloride [extracellular] + isovalerylglycine [extracellular] + 3 Na+ [extracellular]. Isovalerylglycine Transport, Extracellular, no gene assigned. PMID 20649585, 12719981.
- chloride [extracellular] + glycine [extracellular] + 2 Na+ [extracellular] → chloride [cytosol] + glycine [cytosol] + 2 Na+ [cytosol]. transport of chloride and glycine (cytosol to extracellular), encoded by SLC6A9 or SLC6A14. PMID 12719981.
- chloride [mitochondria] + hydroxide [cytosol] ⇌ chloride [cytosol] + hydroxide [mitochondria]. Chloride Hydroxide Mitochondrial Transport, no gene assigned.
- chloride [cytosol] ⇌ chloride [mitochondria]. CLCFTRtm, no gene assigned.
- glycine [lysosome] + H+ [lysosome] ⇌ glycine [cytosol] + H+ [cytosol]. Transport of Glycine via Proton Symport, Reversible, Lysosomal (EC 2.7.1.31), encoded by SLC36A1. PMID 11390972, 11959859.
- glycine [cytosol] ⇌ glycine [peroxisome]. transport of glycine (cytosol to peroxisome), encoded by PXMP2. PMID 19352492. PXMP2 forms a non-selective pore in the peroxisomal membrane; Pxmp2-/- mice keep part of this permeability (PMID:19352492)
- glycine [cytosol] ⇌ glycine [mitochondria]. transport of glycine (cytosol to mitochondria), encoded by SLC25A38. PMID 27476175.
- alanine [cytosol] + glycine [extracellular] ⇌ alanine [extracellular] + glycine [cytosol]. transport of alanine and glycine (cytosol to extracellular), encoded by SLC7A5 or SLC7A10 or SLC3A2. PMID 14770309, 14770310.
- alanine [extracellular] → alanine [cytosol]. transport of alanine (cytosol to extracellular), encoded by (SLC7A8 and SLC3A2) or SLC7A5 or SLC36A1 or SLC7A10 or SLC7A7. PMID 12930836, 16288981, 911815, 10049700, 10574970, 11389679, 11557028, 11564694, 12824232, 14574404.
- alanine [lysosome] + H+ [lysosome] ⇌ alanine [cytosol] + H+ [cytosol]. L-Alanine Reversible Transport via Proton Symport, Lysosomal, encoded by SLC36A1. PMID 11390972, 11959859.
- alanine [cytosol] ⇌ alanine [peroxisome]. transport of alanine (cytosol to peroxisome), encoded by PXMP2. PMID 19352492. PXMP2 forms a non-selective pore in the peroxisomal membrane; Pxmp2-/- mice keep part of this permeability (PMID:19352492)
- alanine [cytosol] ⇌ alanine [mitochondria]. transport of alanine (cytosol to mitochondria), encoded by SFXN1. PMID 30442778.
- alanine [cytosol] + glutamine [extracellular] ⇌ alanine [extracellular] + glutamine [cytosol]. transport of alanine and glutamine (cytosol to extracellular), encoded by SLC7A5 or SLC7A10 or SLC3A2. PMID 14770309, 14770310.
- alanine [extracellular] + Na+ [extracellular] → alanine [cytosol] + Na+ [cytosol]. transport of alanine (cytosol to extracellular), encoded by SLC6A15 or SLC1A5 or SLC38A1 or SLC1A4 or SLC38A2 or SLC38A4 or SLC6A19. PMID 12845534, 10823827, 11452978, 15632147.
- alanine [cytosol] + serine [extracellular] ⇌ alanine [extracellular] + serine [cytosol]. transport of alanine and serine (cytosol to extracellular), encoded by SLC7A5. PMID 14770309, 14770310.
- alanine [extracellular] + H+ [cytosol] + 2 Na+ [extracellular] → alanine [cytosol] + H+ [extracellular] + 2 Na+ [cytosol]. transport of alanine (cytosol to extracellular), encoded by SLC38A5 or SLC38A3.
- alanine [cytosol] + methionine [extracellular] ⇌ alanine [extracellular] + methionine [cytosol]. transport of alanine and methionine (cytosol to extracellular), encoded by SLC7A5. PMID 14770309, 14770310.
- alanine [cytosol] + tryptophan [extracellular] ⇌ alanine [extracellular] + tryptophan [cytosol]. transport of alanine and tryptophan (cytosol to extracellular), encoded by SLC7A5. PMID 14770309, 14770310.
- alanine [cytosol] + phenylalanine [extracellular] ⇌ alanine [extracellular] + phenylalanine [cytosol]. transport of alanine and phenylalanine (cytosol to extracellular), encoded by SLC7A5. PMID 14770309, 14770310.
- alanine [cytosol] + tyrosine [extracellular] ⇌ alanine [extracellular] + tyrosine [cytosol]. transport of alanine and tyrosine (cytosol to extracellular), encoded by SLC7A5. PMID 14770309, 14770310.
- alanine [cytosol] + cysteine [extracellular] ⇌ alanine [extracellular] + cysteine [cytosol]. transport of alanine and cysteine (cytosol to extracellular), encoded by SLC7A5. PMID 14770309, 14770310.
- alanine [cytosol] + leucine [extracellular] ⇌ alanine [extracellular] + leucine [cytosol]. transport of alanine and leucine (cytosol to extracellular), encoded by SLC7A5. PMID 14770309, 14770310.
- alanine [cytosol] + proline [extracellular] ⇌ alanine [extracellular] + proline [cytosol]. transport of alanine and proline (cytosol to extracellular), encoded by SLC7A5. PMID 14770309, 14770310.
- alanine [cytosol] + asparagine [extracellular] ⇌ alanine [extracellular] + asparagine [cytosol]. transport of alanine and asparagine (cytosol to extracellular), encoded by SLC7A5. PMID 14770309, 14770310.
- alanine [cytosol] + valine [extracellular] ⇌ alanine [extracellular] + valine [cytosol]. transport of alanine and valine (cytosol to extracellular), encoded by SLC7A5. PMID 14770309, 14770310.
- alanine [cytosol] + threonine [extracellular] ⇌ alanine [extracellular] + threonine [cytosol]. transport of alanine and threonine (cytosol to extracellular), encoded by SLC7A5. PMID 14770309, 14770310.
- alanine [cytosol] + homoserine [extracellular] ⇌ alanine [extracellular] + homoserine [cytosol]. transport of alanine and homoserine (cytosol to extracellular), encoded by SLC7A5. PMID 14770309, 14770310.
- alanine [cytosol] + isoleucine [extracellular] ⇌ alanine [extracellular] + isoleucine [cytosol]. transport of alanine and isoleucine (cytosol to extracellular), encoded by SLC7A5. PMID 14770309, 14770310.
- alanine [extracellular] + glycine [cytosol] + Na+ [extracellular] → alanine [cytosol] + glycine [extracellular] + Na+ [cytosol]. transport of alanine and glycine (cytosol to extracellular), encoded by SLC7A6 or SLC7A5. PMID 14770309, 14770310.
- alanine [cytosol] + glycine [extracellular] + Na+ [extracellular] → alanine [extracellular] + glycine [cytosol] + Na+ [cytosol]. transport of alanine and glycine (cytosol to extracellular), encoded by SLC7A6 or SLC7A5. PMID 14770309, 14770310.
- alanine [extracellular] + glutamine [cytosol] + Na+ [extracellular] → alanine [cytosol] + glutamine [extracellular] + Na+ [cytosol]. transport of alanine and glutamine (cytosol to extracellular), encoded by SLC7A6 or SLC1A5. PMID 14770309, 14770310.
- alanine [cytosol] + glutamine [extracellular] + Na+ [extracellular] → alanine [extracellular] + glutamine [cytosol] + Na+ [cytosol]. transport of alanine and glutamine (cytosol to extracellular), encoded by SLC1A5. PMID 14770309, 14770310.
- alanine [extracellular] + Na+ [extracellular] + serine [cytosol] → alanine [cytosol] + Na+ [cytosol] + serine [extracellular]. transport of alanine and serine (cytosol to extracellular), encoded by SLC1A5 or SLC1A4. PMID 14770309, 14770310.
- alanine [cytosol] + Na+ [extracellular] + serine [extracellular] → alanine [extracellular] + Na+ [cytosol] + serine [cytosol]. transport of alanine and serine (cytosol to extracellular), encoded by SLC1A5 or SLC1A4. PMID 14770309, 14770310.
- alanine [extracellular] + methionine [cytosol] + Na+ [extracellular] → alanine [cytosol] + methionine [extracellular] + Na+ [cytosol]. transport of alanine and methionine (cytosol to extracellular), encoded by SLC7A5. PMID 14770309, 14770310.
- alanine [cytosol] + methionine [extracellular] + Na+ [extracellular] → alanine [extracellular] + methionine [cytosol] + Na+ [cytosol]. transport of alanine and methionine (cytosol to extracellular), encoded by SLC7A5. PMID 14770309, 14770310.
- alanine [extracellular] + Na+ [extracellular] + tryptophan [cytosol] → alanine [cytosol] + Na+ [cytosol] + tryptophan [extracellular]. transport of alanine and tryptophan (cytosol to extracellular), encoded by SLC7A5. PMID 14770309, 14770310.
- alanine [cytosol] + Na+ [extracellular] + tryptophan [extracellular] → alanine [extracellular] + Na+ [cytosol] + tryptophan [cytosol]. transport of alanine and tryptophan (cytosol to extracellular), encoded by SLC7A6 or SLC7A5. PMID 14770309, 14770310.
- alanine [extracellular] + Na+ [extracellular] + phenylalanine [cytosol] → alanine [cytosol] + Na+ [cytosol] + phenylalanine [extracellular]. transport of alanine and phenylalanine (cytosol to extracellular), encoded by SLC7A5. PMID 14770309, 14770310.
- alanine [cytosol] + Na+ [extracellular] + phenylalanine [extracellular] → alanine [extracellular] + Na+ [cytosol] + phenylalanine [cytosol]. transport of alanine and phenylalanine (cytosol to extracellular), encoded by SLC7A6. PMID 14770309, 14770310.
- alanine [extracellular] + Na+ [extracellular] + tyrosine [cytosol] → alanine [cytosol] + Na+ [cytosol] + tyrosine [extracellular]. transport of alanine and tyrosine (cytosol to extracellular), encoded by SLC7A5. PMID 14770309, 14770310.
- alanine [cytosol] + Na+ [extracellular] + tyrosine [extracellular] → alanine [extracellular] + Na+ [cytosol] + tyrosine [cytosol]. transport of alanine and tyrosine (cytosol to extracellular), no gene assigned. PMID 14770309, 14770310.
- alanine [extracellular] + cysteine [cytosol] + Na+ [extracellular] → alanine [cytosol] + cysteine [extracellular] + Na+ [cytosol]. transport of alanine and cysteine (cytosol to extracellular), encoded by SLC1A5 or SLC1A4. PMID 14770309, 14770310.
- alanine [cytosol] + cysteine [extracellular] + Na+ [extracellular] → alanine [extracellular] + cysteine [cytosol] + Na+ [cytosol]. transport of alanine and cysteine (cytosol to extracellular), encoded by SLC1A4. PMID 14770309, 14770310.
- alanine [extracellular] + leucine [cytosol] + Na+ [extracellular] → alanine [cytosol] + leucine [extracellular] + Na+ [cytosol]. transport of alanine and leucine (cytosol to extracellular), encoded by SLC7A5. PMID 14770309, 14770310.
- alanine [cytosol] + leucine [extracellular] + Na+ [extracellular] → alanine [extracellular] + leucine [cytosol] + Na+ [cytosol]. transport of alanine and leucine (cytosol to extracellular), no gene assigned. PMID 14770309, 14770310.
- alanine [extracellular] + Na+ [extracellular] + proline [cytosol] → alanine [cytosol] + Na+ [cytosol] + proline [extracellular]. transport of alanine and proline (cytosol to extracellular), encoded by SLC7A5. PMID 14770309, 14770310.
- alanine [cytosol] + asparagine [extracellular] + Na+ [extracellular] → alanine [extracellular] + asparagine [cytosol] + Na+ [cytosol]. transport of alanine and asparagine (cytosol to extracellular), encoded by SLC1A5. PMID 14770309, 14770310.
- alanine [extracellular] + asparagine [cytosol] + Na+ [extracellular] → alanine [cytosol] + asparagine [extracellular] + Na+ [cytosol]. transport of alanine and asparagine (cytosol to extracellular), encoded by SLC1A5. PMID 14770309, 14770310.
- alanine [cytosol] + Na+ [extracellular] + valine [extracellular] → alanine [extracellular] + Na+ [cytosol] + valine [cytosol]. transport of alanine and valine (cytosol to extracellular), encoded by SLC7A6. PMID 14770309, 14770310.
- alanine [extracellular] + Na+ [extracellular] + valine [cytosol] → alanine [cytosol] + Na+ [cytosol] + valine [extracellular]. transport of alanine and valine (cytosol to extracellular), no gene assigned. PMID 14770309, 14770310.
- alanine [cytosol] + Na+ [extracellular] + threonine [extracellular] → alanine [extracellular] + Na+ [cytosol] + threonine [cytosol]. transport of alanine and threonine (cytosol to extracellular), encoded by SLC1A5 or SLC1A4. PMID 14770309, 14770310.
- alanine [extracellular] + Na+ [extracellular] + threonine [cytosol] → alanine [cytosol] + Na+ [cytosol] + threonine [extracellular]. transport of alanine and threonine (cytosol to extracellular), encoded by SLC7A6 or SLC1A5 or SLC1A4. PMID 14770309, 14770310.
- alanine [cytosol] + lysine [extracellular] → alanine [extracellular] + lysine [cytosol]. transport of alanine and lysine (cytosol to extracellular), encoded by SLC7A9 and SLC7A6 and SLC3A1. PMID 14770309, 14770310.
- alanine [extracellular] + homoserine [cytosol] + Na+ [extracellular] → alanine [cytosol] + homoserine [extracellular] + Na+ [cytosol]. transport of alanine and homoserine (cytosol to extracellular), encoded by SLC7A5. PMID 14770309, 14770310.
- alanine [cytosol] + arginine [extracellular] → alanine [extracellular] + arginine [cytosol]. transport of alanine and arginine (cytosol to extracellular), encoded by SLC7A9 and SLC7A6 and SLC3A1. PMID 14770309, 14770310.
- alanine [extracellular] + isoleucine [cytosol] + Na+ [extracellular] → alanine [cytosol] + isoleucine [extracellular] + Na+ [cytosol]. transport of alanine and isoleucine (cytosol to extracellular), encoded by SLC7A5. PMID 14770309, 14770310.
- alanine [cytosol] + ornithine [extracellular] → alanine [extracellular] + ornithine [cytosol]. transport of alanine and ornithine (cytosol to extracellular), encoded by SLC7A9 and SLC7A6 and SLC3A1. PMID 14770309, 14770310.
- alanine [extracellular] + lysine [cytosol] + Na+ [extracellular] → alanine [cytosol] + lysine [extracellular] + Na+ [cytosol]. transport of alanine and lysine (cytosol to extracellular), encoded by SLC7A6. PMID 14770309, 14770310.
- alanine [cytosol] + histidine [extracellular] → alanine [extracellular] + histidine [cytosol]. transport of alanine and histidine (cytosol to extracellular), encoded by SLC7A9 and SLC7A6 and SLC3A1. PMID 14770309, 14770310.
- alanine [extracellular] + arginine [cytosol] + Na+ [extracellular] → alanine [cytosol] + arginine [extracellular] + Na+ [cytosol]. transport of alanine and arginine (cytosol to extracellular), encoded by SLC7A6. PMID 14770309, 14770310.
- alanine [cytosol] + citrulline [extracellular] → alanine [extracellular] + citrulline [cytosol]. transport of alanine and citrulline (cytosol to extracellular), encoded by SLC7A9 and SLC7A6 and SLC3A1. PMID 14770309, 14770310.
- alanine [extracellular] + Na+ [extracellular] + ornithine [cytosol] → alanine [cytosol] + Na+ [cytosol] + ornithine [extracellular]. transport of alanine and ornithine (cytosol to extracellular), encoded by SLC7A6. PMID 14770309, 14770310.
- alanine [cytosol] + cystine [extracellular] → alanine [extracellular] + cystine [cytosol]. Transport of L-Cystine (L-Alanine antiport) by B0, +At Transporter, encoded by SLC7A9 and SLC3A1. PMID 10958334, 19184091, 18195088, 11546643.
- alanine [extracellular] + histidine [cytosol] + Na+ [extracellular] → alanine [cytosol] + histidine [extracellular] + Na+ [cytosol]. transport of alanine and histidine (cytosol to extracellular), encoded by SLC7A6. PMID 14770309, 14770310.
- histidine [cytosol] ⇌ histidine [extracellular]. transport of histidine (cytosol to extracellular), encoded by (SLC7A8 and SLC3A2) or SLC7A2 or SLC7A5 or SLC36A1 or SLC7A7 or SLC7A3. PMID 14770310, 11004451, 15465786, 16082501, 17466261, 7718542, 10049700, 10072483, 10391915, 10574970, 11311135, 11389679, 11557028, 11564694, 11742812, 11827462, 12117417, 12824232, 14574404, 7690540, 9751058, 9759917, 12883891, 16288981, 1904693, 4424190, 6432599, 9868191.
- histidine [extracellular] + Na+ [extracellular] → histidine [cytosol] + Na+ [cytosol]. transport of histidine (cytosol to extracellular), encoded by SLC38A2 or SLC38A4. PMID 10823827, 12845534.
- histidine [cytosol] + lysine [extracellular] ⇌ histidine [extracellular] + lysine [cytosol]. transport of histidine and lysine (cytosol to extracellular), encoded by SLC7A6 or SLC7A5. PMID 14770309, 14770310.
- H+ [cytosol] + histidine [extracellular] + 2 Na+ [extracellular] → H+ [extracellular] + histidine [cytosol] + 2 Na+ [cytosol]. transport of histidine (cytosol to extracellular), encoded by SLC38A3.
- arginine [cytosol] + histidine [extracellular] ⇌ arginine [extracellular] + histidine [cytosol]. transport of arginine and histidine (cytosol to extracellular), encoded by SLC7A6 or SLC7A5. PMID 14770309, 14770310.
- arginine [extracellular] → arginine [cytosol]. transport of arginine (cytosol to extracellular), encoded by SLC7A2 or SLC38A4 or SLC7A1 or SLC7A3. PMID 17466261, 7718542, 10049700, 10072483, 10391915, 10574970, 11004451, 11311135, 11389679, 11557028, 11564694, 11742812, 11827462, 12117417, 12824232, 14574404, 14770310, 7690540, 9751058, 9759917, 12883891, 16288981, 1904693, 4424190, 6432599, 9868191, 15465786, 16082501.
- arginine [cytosol] + H+ [mitochondria] ⇌ arginine [mitochondria] + H+ [cytosol]. Arginine Mitochondrial Transport via Ornithine Carrier (EC 4.3.2.1), encoded by SLC25A15 or SLC25A2. PMID 14598172, 8132483.
- arginine [mitochondria] + H+ [inner mitochondria] + lysine [cytosol] → arginine [cytosol] + H+ [mitochondria] + lysine [mitochondria]. transport of arginine and lysine (cytosol to mitochondria), encoded by SLC25A2. PMID 14598172.
- arginine [cytosol] + lysine [extracellular] ⇌ arginine [extracellular] + lysine [cytosol]. transport of arginine and lysine (cytosol to extracellular), encoded by SLC7A6 or SLC7A5 or SLC3A2. PMID 14770309, 14770310.
- arginine [cytosol] + ornithine [extracellular] ⇌ arginine [extracellular] + ornithine [cytosol]. transport of arginine and ornithine (cytosol to extracellular), encoded by SLC7A6 or SLC7A5. PMID 14770309, 14770310.
- arginine [cytosol] + citrulline [extracellular] ⇌ arginine [extracellular] + citrulline [cytosol]. transport of arginine and citrulline (cytosol to extracellular), encoded by SLC7A6 or SLC7A5. PMID 14770309, 14770310.
- arginine [extracellular] + glycine [cytosol] → arginine [cytosol] + glycine [extracellular]. transport of arginine and glycine (cytosol to extracellular), encoded by SLC7A9 and SLC7A6 and SLC3A1. PMID 14770309, 14770310.
- arginine [cytosol] + glycine [extracellular] + Na+ [extracellular] → arginine [extracellular] + glycine [cytosol] + Na+ [cytosol]. transport of arginine and glycine (cytosol to extracellular), encoded by SLC7A6. PMID 14770309, 14770310.
- arginine [extracellular] + glutamine [cytosol] → arginine [cytosol] + glutamine [extracellular]. transport of arginine and glutamine (cytosol to extracellular), encoded by SLC7A9 and SLC7A6 and SLC3A1. PMID 14770309, 14770310.
- arginine [cytosol] + glutamine [extracellular] + Na+ [extracellular] → arginine [extracellular] + glutamine [cytosol] + Na+ [cytosol]. transport of arginine and glutamine (cytosol to extracellular), encoded by SLC7A6. PMID 14770309, 14770310.
- arginine [extracellular] + serine [cytosol] → arginine [cytosol] + serine [extracellular]. transport of arginine and serine (cytosol to extracellular), encoded by SLC7A9 and SLC7A6 and SLC3A1. PMID 14770309, 14770310.
- arginine [cytosol] + Na+ [extracellular] + serine [extracellular] → arginine [extracellular] + Na+ [cytosol] + serine [cytosol]. transport of arginine and serine (cytosol to extracellular), encoded by SLC7A6. PMID 14770309, 14770310.
- arginine [extracellular] + methionine [cytosol] → arginine [cytosol] + methionine [extracellular]. transport of arginine and methionine (cytosol to extracellular), encoded by SLC7A9 and SLC7A6 and SLC3A1. PMID 14770309, 14770310.
- arginine [cytosol] + methionine [extracellular] + Na+ [extracellular] → arginine [extracellular] + methionine [cytosol] + Na+ [cytosol]. transport of arginine and methionine (cytosol to extracellular), encoded by SLC7A6. PMID 14770309, 14770310.
- arginine [extracellular] + tryptophan [cytosol] → arginine [cytosol] + tryptophan [extracellular]. transport of arginine and tryptophan (cytosol to extracellular), encoded by SLC7A9 and SLC7A6 and SLC3A1. PMID 14770309, 14770310.
- arginine [cytosol] + Na+ [extracellular] + tryptophan [extracellular] → arginine [extracellular] + Na+ [cytosol] + tryptophan [cytosol]. transport of arginine and tryptophan (cytosol to extracellular), encoded by SLC7A6. PMID 14770309, 14770310.
- arginine [extracellular] + phenylalanine [cytosol] → arginine [cytosol] + phenylalanine [extracellular]. transport of arginine and phenylalanine (cytosol to extracellular), encoded by SLC7A9 and SLC7A6 and SLC3A1. PMID 14770309, 14770310.
- arginine [cytosol] + Na+ [extracellular] + phenylalanine [extracellular] → arginine [extracellular] + Na+ [cytosol] + phenylalanine [cytosol]. transport of arginine and phenylalanine (cytosol to extracellular), encoded by SLC7A6. PMID 14770309, 14770310.
- arginine [extracellular] + tyrosine [cytosol] → arginine [cytosol] + tyrosine [extracellular]. transport of arginine and tyrosine (cytosol to extracellular), encoded by SLC7A9 and SLC7A6 and SLC3A1. PMID 14770309, 14770310.
- arginine [cytosol] + Na+ [extracellular] + tyrosine [extracellular] → arginine [extracellular] + Na+ [cytosol] + tyrosine [cytosol]. transport of arginine and tyrosine (cytosol to extracellular), encoded by SLC7A6. PMID 14770309, 14770310.
- arginine [extracellular] + cysteine [cytosol] → arginine [cytosol] + cysteine [extracellular]. transport of arginine and cysteine (cytosol to extracellular), encoded by SLC7A9 and SLC7A6 and SLC3A1. PMID 14770309, 14770310.
- arginine [cytosol] + cysteine [extracellular] + Na+ [extracellular] → arginine [extracellular] + cysteine [cytosol] + Na+ [cytosol]. transport of arginine and cysteine (cytosol to extracellular), encoded by SLC7A6. PMID 14770309, 14770310.
- arginine [extracellular] + leucine [cytosol] → arginine [cytosol] + leucine [extracellular]. transport of arginine and leucine (cytosol to extracellular), encoded by SLC7A9 and SLC7A6 and SLC3A1. PMID 14770309, 14770310.
- arginine [cytosol] + leucine [extracellular] + Na+ [extracellular] → arginine [extracellular] + leucine [cytosol] + Na+ [cytosol]. transport of arginine and leucine (cytosol to extracellular), encoded by SLC7A6 or SLC7A7 or SLC3A2. PMID 14770309, 14770310.
- arginine [extracellular] + proline [cytosol] → arginine [cytosol] + proline [extracellular]. transport of arginine and proline (cytosol to extracellular), encoded by SLC7A9 and SLC7A6 and SLC3A1. PMID 14770309, 14770310.
- arginine [cytosol] + Na+ [extracellular] + proline [extracellular] → arginine [extracellular] + Na+ [cytosol] + proline [cytosol]. transport of arginine and proline (cytosol to extracellular), encoded by SLC7A6. PMID 14770309, 14770310.
- arginine [extracellular] + asparagine [cytosol] → arginine [cytosol] + asparagine [extracellular]. transport of arginine and asparagine (cytosol to extracellular), encoded by SLC7A9 and SLC7A6 and SLC3A1. PMID 14770309, 14770310.
- arginine [cytosol] + asparagine [extracellular] + Na+ [extracellular] → arginine [extracellular] + asparagine [cytosol] + Na+ [cytosol]. transport of arginine and asparagine (cytosol to extracellular), encoded by SLC7A6. PMID 14770309, 14770310.
- arginine [extracellular] + valine [cytosol] → arginine [cytosol] + valine [extracellular]. transport of arginine and valine (cytosol to extracellular), encoded by SLC7A9 and SLC7A6 and SLC3A1. PMID 14770309, 14770310.
- arginine [cytosol] + Na+ [extracellular] + valine [extracellular] → arginine [extracellular] + Na+ [cytosol] + valine [cytosol]. transport of arginine and valine (cytosol to extracellular), encoded by SLC7A6. PMID 14770309, 14770310.
- arginine [extracellular] + threonine [cytosol] → arginine [cytosol] + threonine [extracellular]. transport of arginine and threonine (cytosol to extracellular), encoded by SLC7A9 and SLC7A6 and SLC3A1. PMID 14770309, 14770310.
- arginine [cytosol] + Na+ [extracellular] + threonine [extracellular] → arginine [extracellular] + Na+ [cytosol] + threonine [cytosol]. transport of arginine and threonine (cytosol to extracellular), encoded by SLC7A6. PMID 14770309, 14770310.
- arginine [extracellular] + homoserine [cytosol] → arginine [cytosol] + homoserine [extracellular]. transport of arginine and homoserine (cytosol to extracellular), encoded by SLC7A9 and SLC7A6 and SLC3A1. PMID 14770309, 14770310.
- arginine [cytosol] + homoserine [extracellular] + Na+ [extracellular] → arginine [extracellular] + homoserine [cytosol] + Na+ [cytosol]. transport of arginine and homoserine (cytosol to extracellular), encoded by SLC7A6. PMID 14770309, 14770310.
- arginine [extracellular] + isoleucine [cytosol] → arginine [cytosol] + isoleucine [extracellular]. transport of arginine and isoleucine (cytosol to extracellular), encoded by SLC7A9 and SLC7A6 and SLC3A1. PMID 14770309, 14770310.
- arginine [cytosol] + isoleucine [extracellular] + Na+ [extracellular] → arginine [extracellular] + isoleucine [cytosol] + Na+ [cytosol]. transport of arginine and isoleucine (cytosol to extracellular), encoded by SLC7A6. PMID 14770309, 14770310.
- arginine [extracellular] + Na+ [extracellular] → arginine [cytosol] + Na+ [cytosol]. transport of arginine (cytosol to extracellular), no gene assigned.
- arginine [cytosol] + H+ [inner mitochondria] + lysine [mitochondria] → arginine [mitochondria] + H+ [mitochondria] + lysine [cytosol]. transport of arginine and lysine (cytosol to mitochondria), encoded by SLC25A2. PMID 14598172.
- arginine [mitochondria] + H+ [inner mitochondria] + ornithine [cytosol] → arginine [cytosol] + H+ [mitochondria] + ornithine [mitochondria]. transport of arginine and ornithine (cytosol to mitochondria), encoded by SLC25A15 or SLC25A2. PMID 14598172.
- arginine [cytosol] + H+ [inner mitochondria] + ornithine [mitochondria] → arginine [mitochondria] + H+ [mitochondria] + ornithine [cytosol]. transport of arginine and ornithine (cytosol to mitochondria), encoded by SLC25A15 or SLC25A2. PMID 14598172.
- arginine [mitochondria] + H+ [cytosol] + histidine [cytosol] → arginine [cytosol] + H+ [mitochondria] + histidine [mitochondria]. transport of arginine and histidine (cytosol to mitochondria), encoded by SLC25A2. PMID 14598172.
- arginine [cytosol] + H+ [inner mitochondria] + histidine [mitochondria] → arginine [mitochondria] + H+ [mitochondria] + histidine [cytosol]. transport of arginine and histidine (cytosol to mitochondria), encoded by SLC25A2. PMID 14598172.
- arginine [mitochondria] + citrulline [cytosol] + H+ [cytosol] → arginine [cytosol] + citrulline [mitochondria] + H+ [mitochondria]. transport of arginine and citrulline (cytosol to mitochondria), encoded by SLC25A2. PMID 14598172.
- arginine [cytosol] + citrulline [mitochondria] + H+ [inner mitochondria] → arginine [mitochondria] + citrulline [cytosol] + H+ [mitochondria]. transport of arginine and citrulline (cytosol to mitochondria), encoded by SLC25A2. PMID 14598172.
- citrulline [mitochondria] ⇌ citrulline [cytosol]. Citrulline Mitochondrial Transport via Proton Antiport (EC 3.2.1.14), encoded by SLC25A15 or SLC25A2. PMID 14598172.
- citrulline [cytosol] + ornithine [extracellular] ⇌ citrulline [extracellular] + ornithine [cytosol]. Amino Acid-Polyamine-Organocation (Apc) Tcdb:2.A.3.8.15, encoded by SLC7A9. PMID 14770309, 14770310.
- citrulline [cytosol] ⇌ citrulline [extracellular]. transport of citrulline (cytosol to extracellular), encoded by SLC7A2. PMID 14770310, 11004451, 15465786, 16082501, 17466261, 7718542, 10049700, 10072483, 10391915, 10574970, 11311135, 11389679, 11557028, 11564694, 11742812, 11827462, 12117417, 12824232, 14574404, 7690540, 9751058, 9759917, 12883891, 16288981, 1904693, 4424190, 6432599, 9868191.
- citrulline [extracellular] + H+ [extracellular] + ornithine [cytosol] → citrulline [cytosol] + H+ [cytosol] + ornithine [extracellular]. transport of citrulline and ornithine (cytosol to extracellular), no gene assigned. PMID 14770309, 14770310.
- citrulline [cytosol] + ornithine [mitochondria] → citrulline [mitochondria] + ornithine [cytosol]. Mitochondrial Carrier (Mc) Tcdb:2.A.29.19.1, encoded by SLC25A2. PMID 14770309, 14770310.
- citrulline [mitochondria] + H+ [inner mitochondria] + lysine [cytosol] → citrulline [cytosol] + H+ [mitochondria] + lysine [mitochondria]. transport of citrulline and lysine (cytosol to mitochondria), encoded by SLC25A2. PMID 14598172.
- citrulline [cytosol] + lysine [extracellular] ⇌ citrulline [extracellular] + lysine [cytosol]. transport of citrulline and lysine (cytosol to extracellular), encoded by SLC7A6 or SLC7A5. PMID 14770309, 14770310.
- citrulline [cytosol] + histidine [extracellular] ⇌ citrulline [extracellular] + histidine [cytosol]. transport of citrulline and histidine (cytosol to extracellular), encoded by SLC7A6 or SLC7A5. PMID 14770309, 14770310.
- citrulline [extracellular] + glycine [cytosol] → citrulline [cytosol] + glycine [extracellular]. transport of citrulline and glycine (cytosol to extracellular), encoded by SLC7A9 and SLC7A6 and SLC3A1. PMID 14770309, 14770310.
- alanine [extracellular] + citrulline [cytosol] + Na+ [extracellular] → alanine [cytosol] + citrulline [extracellular] + Na+ [cytosol]. transport of alanine and citrulline (cytosol to extracellular), encoded by SLC7A6. PMID 14770309, 14770310.
- citrulline [extracellular] + glutamine [cytosol] → citrulline [cytosol] + glutamine [extracellular]. transport of citrulline and glutamine (cytosol to extracellular), encoded by SLC7A9 and SLC7A6 and SLC3A1. PMID 14770309, 14770310.
- citrulline [cytosol] + glutamine [extracellular] + Na+ [extracellular] → citrulline [extracellular] + glutamine [cytosol] + Na+ [cytosol]. transport of citrulline and glutamine (cytosol to extracellular), encoded by SLC7A6. PMID 14770309, 14770310.
- citrulline [extracellular] + serine [cytosol] → citrulline [cytosol] + serine [extracellular]. transport of citrulline and serine (cytosol to extracellular), encoded by SLC7A9 and SLC7A6 and SLC3A1. PMID 14770309, 14770310.